Pathway: Steroid degradation - Escherichia coli K-12 C3026
KEGG pathway ecoc00984
Organism: Escherichia coli K-12 C3026 (Prokaryotes > Bacteria > Enterobacteria > Escherichia)
The steps and any description are KEGG's general ones. This genome's genes are matched to them by orthology.
Class: Metabolism > Xenobiotics biodegradation and metabolism

Reactions
* 3-[(3aS,4S,5R,7aS)-5-Hydroxy-7a-methyl-1-oxooctahydro-1H-inden-4-yl]-3-oxopropanoyl-CoA => Acetyl-CoA + (3aS,4S,5R,7aS)-5-Hydroxy-7a-methyl-1-oxooctahydro-1H-indene-4-carboxyl-CoA. 3-[(3aS,4S,5R,7aS)-5-Hydroxy-7a-methyl-1-oxooctahydro-1H-inden-4-yl]-3-oxopropanoyl-CoA + CoA <=> (3aS,4S,5R,7aS)-5-Hydroxy-7a-methyl-1-oxooctahydro-1H-indene-4-carboxyl-CoA + Acetyl-CoA (R13479, EC 2.3.1.16). Catalysed by acetyl-CoA acyltransferase: fadI (C3026_13035), fadA (C3026_20790).
* 9-Carboxy-6-methyl-3,7-dioxononanoyl-CoA => Acetyl-CoA + 7-Carboxy-4-methyl-5-oxoheptanoyl-CoA. 9-Carboxy-6-methyl-3,7-dioxononanoyl-CoA + CoA <=> 7-Carboxy-4-methyl-5-oxoheptanoyl-CoA + Acetyl-CoA (R13483, EC 2.3.1.16). Catalysed by acetyl-CoA acyltransferase: fadI, fadA.
* 3,24-Dioxocholest-4-en-26-oyl-CoA => Propanoyl-CoA + 3-Oxochol-4-en-24-oyl-CoA. 3,24-Dioxocholest-4-en-26-oyl-CoA + CoA <=> 3-Oxochol-4-en-24-oyl-CoA + Propanoyl-CoA (R13467, EC 2.3.1.16). Catalysed by acetyl-CoA acyltransferase: fadI, fadA.
* 3,22-Dioxochol-4-en-24-oyl-CoA => Acetyl-CoA + 3-Oxopregnene-20-carboxyl-CoA. 3,22-Dioxochol-4-en-24-oyl-CoA + CoA <=> 3-Oxopregnene-20-carboxyl-CoA + Acetyl-CoA (R13471, EC 2.3.1.16). Catalysed by acetyl-CoA acyltransferase: fadI, fadA.
